Riboflavin metabolism in an organism or community that the file does not name
Subsystem of Model Exported from COBRA Toolbox (emilpaulitz/PCM), a genome-scale metabolic model of an organism or community that the file does not name. It holds 16 reactions and 5 genes.

1. riboflavin synthase; 2.5.1.9 (R00066)
   2 6,7-Dimethyl-8-(D-ribityl)lumazine → Riboflavin + 5-Amino-6-(1-D-ribitylamino)uracil  (chloroplast)
   Genes: ATKyr_1_2G21970

2. riboflavin kinase; 2.7.1.26 (R00549)
   Adenosine 5-triphosphate + H+, proton + Riboflavin → Adenosine 5-diphosphate + FMN; Riboflavin-5-phosphate  (chloroplast)

3. FAD synthase; 2.7.7.2 (R00161)
   Adenosine 5-triphosphate + FMN; Riboflavin-5-phosphate + H+, proton → Diphosphate, Pyrophosphate + FAD; Flavin adenine dinucleotide  (chloroplast)

4. FAD nucleotidohydrolase; 3.6.1.18 (R00160)
   H2O, water + FAD; Flavin adenine dinucleotide → Adenosine 5-monophosphate + FMN; Riboflavin-5-phosphate + 2 H+, proton  (chloroplast)
   Genes: ATKyr_1_2G42480

5. FMNH2:NADP+ oxidoreductase (reversible) (R05706_REV)
   Nicotinamide adenine dinucleotide phosphate - reduced + FMN; Riboflavin-5-phosphate + H+, proton → Nicotinamide adenine dinucleotide phosphate + Reduced FMN  (chloroplast)
   Note: Evidence and GPR from Uniprot or BRENDA

6. FMNH2:NADP+ oxidoreductase (R05706)
   Nicotinamide adenine dinucleotide phosphate + Reduced FMN → Nicotinamide adenine dinucleotide phosphate - reduced + FMN; Riboflavin-5-phosphate + H+, proton  (chloroplast)
   Note: Evidence and GPR from Uniprot or BRENDA

7. GTP 7,8-8,9-dihydrolase (diphosphate-forming) (reversible) (R00425_REV), EC 3.5.4.25
   2 Orthophosphate + Formate + H+, proton + 2,5-Diamino-6-(5-phospho-D-ribosylamino)pyrimidin-4(3H)-one → 4 H2O, water + Guanosine triphosphate  (chloroplast)
   Genes: ATKyr_1_5G62860

8. GTP 7,8-8,9-dihydrolase (diphosphate-forming) (R00425), EC 3.5.4.25
   4 H2O, water + Guanosine triphosphate → 2 Orthophosphate + Formate + H+, proton + 2,5-Diamino-6-(5-phospho-D-ribosylamino)pyrimidin-4(3H)-one  (chloroplast)
   Genes: ATKyr_1_5G62860

9. aminodioxyphosphoribosylaminopyrimidine reductase; 1.1.1.193 (R03458)
   Nicotinamide adenine dinucleotide phosphate - reduced + H+, proton + 5-Amino-6-(5'-phosphoribosylamino)uracil → Nicotinamide adenine dinucleotide phosphate + 5-Amino-6-(5'-phospho-D-ribitylamino)uracil  (chloroplast)
   Genes: ATKyr_1_4G28330

10. 5-amino-6-(5-phospho-D-ribitylamino)uracil phosphohydrolase (R07280), EC 3.1.3.104
   H2O, water + 5-Amino-6-(5'-phospho-D-ribitylamino)uracil → Orthophosphate + 2 H+, proton + 5-Amino-6-(1-D-ribitylamino)uracil  (chloroplast)
   Genes: ATKyr_1_4G18880

11. diaminohydroxyphosphoribosylaminopyrimidine deaminase; 3.5.4.26 (R03459)
   H2O, water + H+, proton + 2,5-Diamino-6-(5-phospho-D-ribosylamino)pyrimidin-4(3H)-one → 5-Amino-6-(5'-phosphoribosylamino)uracil + Ammonia  (chloroplast)
   Genes: ATKyr_1_4G28330

12. lumazine synthase; 2.5.1.78 (reversible) (R04457_REV)
   2 H2O, water + Orthophosphate + 2 H+, proton + 6,7-Dimethyl-8-(D-ribityl)lumazine → 5-Amino-6-(1-D-ribitylamino)uracil + L-3,4-Dihydroxybutan-2-one 4-phosphate  (chloroplast)

13. lumazine synthase; 2.5.1.78 (R04457)
   5-Amino-6-(1-D-ribitylamino)uracil + L-3,4-Dihydroxybutan-2-one 4-phosphate → 2 H2O, water + Orthophosphate + 2 H+, proton + 6,7-Dimethyl-8-(D-ribityl)lumazine  (chloroplast)

14. 5-amino-6-(5-phospho-D-ribitylamino)uracil phosphohydrolase (reversible) (R07280_REV), EC 3.1.3.104
   Orthophosphate + 2 H+, proton + 5-Amino-6-(1-D-ribitylamino)uracil → H2O, water + 5-Amino-6-(5'-phospho-D-ribitylamino)uracil  (chloroplast)
   Genes: ATKyr_1_4G18880

15. D-ribulose 5-phosphate formate-lyase (L-3,4-dihydroxybutan-2-one 4-phosphate-forming) (R07281), EC 4.1.99.12
   H+, proton + Ribulose 5-phosphate → Formate + L-3,4-Dihydroxybutan-2-one 4-phosphate  (chloroplast)
   Genes: ATKyr_1_5G62860

16. riboflavin transporter (Tr_riboflav)
   Riboflavin [chloroplast] → Riboflavin [cytosol]
   Note: Riboflavin produced in chloroplasts and metabolized in plastid, cytosol, mitochondrion according to Sandoval et al 2008 ( 10.1074/jbc.M803416200 )